KBase model GCF_000829195.1: Biotin metabolism
Organism: Bacillus sp. OxB-1
4 reactions and 4 genes.
The model file names no subsystems; reactions are grouped by the subsystem or pathway that their identifiers have in BiGG, VMH, KEGG or MetaCyc, so a group may be only a fragment of its pathway.

- ATP + CoA + Pimelate => PPi + AMP + H+ + Pimeloyl-CoA in the cytosol. 6-Carboxyhyxanoate:CoA ligase (AMP-forming) (EC 6.2.1.14), encoded by OXB_RS16660.
- L-Alanine + H+ + Pimeloyl-CoA => CoA + CO2 + 8-Amino-7-oxononanoate in the cytosol. 6-Carboxyhexanoyl-CoA:L-alanine C-carboxyhexanoyltransferase (decarboxylating) (EC 2.3.1.47), encoded by OXB_RS16665.
- S-Adenosyl-L-methionine + 8-Amino-7-oxononanoate <=> 7-8-Diaminononanoate + S-Adenosyl-4-methylthio-2-oxobutanoate in the cytosol. S-Adenosyl-L-methionine:8-amino-7-oxononanoate aminotransferase (EC 2.6.1.62), encoded by OXB_RS17570.
- ATP + CO2 + 7-8-Diaminononanoate => ADP + Phosphate + 3 H+ + Dethiobiotin in the cytosol. 7,8-Diaminononanoate:carbon-dioxide cyclo-ligase (EC 6.3.3.3), encoded by OXB_RS17575.